A KEGG organism pathway
Organism: Cutibacterium acnes TypeIA2 P.acn17 (Prokaryotes > Bacteria > Actinomycetota > Cutibacterium)
The steps and any description are KEGG's general ones. This genome's genes are matched to them by orthology.
Only part of this genome's gene assignments is listed here. (part 2 of 2)

Reaction sequence 13 (genes listed for only part of it):
5. 2-Succinylbenzoate => 2-Succinylbenzoyl-CoA. ATP + 2-Succinylbenzoate + CoA <=> AMP + Diphosphate + 2-Succinylbenzoyl-CoA (R04030, EC 6.2.1.26). Catalysed by o-succinylbenzoate---CoA ligase: TIA2EST22_04505.
6. 2-Succinylbenzoyl-CoA => 1,4-Dihydroxy-2-naphthoyl-CoA. 2-Succinylbenzoyl-CoA <=> 1,4-Dihydroxy-2-naphthoyl-CoA + H2O (R07263, EC 4.1.3.36). Catalysed by naphthoate synthase: TIA2EST22_04510.
7. 1,4-Dihydroxy-2-naphthoyl-CoA => 1,4-Dihydroxy-2-naphthoate. Reaction R07262.
8. 1,4-Dihydroxy-2-naphthoate + all-trans-Polyprenyl diphosphate => Demethylmenaquinol. all-trans-Polyprenyl diphosphate + 1,4-Dihydroxy-2-naphthoate <=> Demethylmenaquinol + Diphosphate + CO2 (R10757, EC 2.5.1.74). Catalysed by 1,4-dihydroxy-2-naphthoate polyprenyltransferase: TIA2EST22_09525.
9. Demethylmenaquinol => Menaquinol. Demethylmenaquinol + S-Adenosyl-L-methionine <=> Menaquinol + S-Adenosyl-L-homocysteine (R09736, EC 2.1.1.163). Catalysed by demethylmenaquinone methyltransferase / 2-methoxy-6-polyprenyl-1,4-benzoquinol methylase: ubiE (TIA2EST22_09495).

Reaction sequence 14 (genes listed for only part of it):
1. GTP => 2,5-Diamino-6-(5-phospho-D-ribosylamino)pyrimidin-4(3H)-one. Reaction R00425 (TIA2EST22_08595), as in step 1 of reaction sequence 10.
2. 2,5-Diamino-6-(5-phospho-D-ribosylamino)pyrimidin-4(3H)-one => Dihydroneopterin phosphate. Reaction R11072.
3. Dihydroneopterin phosphate => 7,8-Dihydroneopterin. Reaction R04621.
4. 7,8-Dihydroneopterin => 6-(Hydroxymethyl)-7,8-dihydropterin. 7,8-Dihydroneopterin <=> Glycolaldehyde + 6-(Hydroxymethyl)-7,8-dihydropterin (R03504, EC 4.1.2.25). Catalysed by 7,8-dihydroneopterin aldolase/epimerase/oxygenase: TIA2EST22_01390.
5. 6-(Hydroxymethyl)-7,8-dihydropterin => 6-Hydroxymethyl-7,8-dihydropterin diphosphate. ATP + 6-(Hydroxymethyl)-7,8-dihydropterin <=> AMP + 6-Hydroxymethyl-7,8-dihydropterin diphosphate (R03503, EC 2.7.6.3). Catalysed by 2-amino-4-hydroxy-6-hydroxymethyldihydropteridine diphosphokinase: TIA2EST22_01395.
6. From the product of step 4: 6-(Hydroxymethyl)-7,8-dihydropterin => Dihydropteroate. 6-(Hydroxymethyl)-7,8-dihydropterin + 4-Aminobenzoate <=> Dihydropteroate + H2O (R03066, EC 2.5.1.15). Catalysed by dihydropteroate synthase: TIA2EST22_01385.
7. From the product of step 5: 6-Hydroxymethyl-7,8-dihydropterin diphosphate => Dihydropteroate. 6-Hydroxymethyl-7,8-dihydropterin diphosphate + 4-Aminobenzoate <=> Diphosphate + Dihydropteroate (R03067, EC 2.5.1.15). Catalysed by dihydropteroate synthase: TIA2EST22_01385.
8. Dihydropteroate => Dihydrofolate. ATP + Dihydropteroate + L-Glutamate <=> ADP + Orthophosphate + Dihydrofolate (R02237, EC 6.3.2.12, 6.3.2.17). Catalysed by dihydrofolate synthase / folylpolyglutamate synthase: TIA2EST22_04130.
9. Dihydrofolate <=> Tetrahydrofolate. Tetrahydrofolate + NAD+ <=> Dihydrofolate + NADH + H+ (R00936, EC 1.5.1.3). Catalysed by dihydrofolate reductase: TIA2EST22_08195. Alternatively: Tetrahydrofolate + NADP+ <=> Dihydrofolate + NADPH + H+ (R00939, EC 1.5.1.3). Catalysed by dihydrofolate reductase: TIA2EST22_08195.

Reaction sequence 15 (genes listed for only part of it):
1. Cob(II)yrinate a,c diamide => Adenosyl cobyrinate a,c diamide. 2 ATP + 2 Cob(II)yrinate a,c diamide + [Reduced NADPH---hemoprotein reductase] <=> 2 Triphosphate + 2 Adenosyl cobyrinate a,c diamide + [Oxidized NADPH---hemoprotein reductase] (R12184, EC 2.5.1.17). Catalysed by cob(I)alamin adenosyltransferase: TIA2EST22_06155; cob(I)alamin adenosyltransferase: TIA2EST22_02155.
2. Adenosyl cobyrinate a,c diamide => Adenosyl cobyrinate hexaamide. Adenosyl cobyrinate a,c diamide + 4 L-Glutamine + 4 ATP + 4 H2O <=> Adenosyl cobyrinate hexaamide + 4 L-Glutamate + 4 Orthophosphate + 4 ADP (R05225, EC 6.3.5.10). Catalysed by adenosylcobyric acid synthase: TIA2EST22_02065.
3. Adenosyl cobyrinate hexaamide => Adenosyl cobinamide. ATP + Adenosyl cobyrinate hexaamide + (R)-1-Aminopropan-2-ol <=> ADP + Orthophosphate + Adenosyl cobinamide (R07302, EC 6.3.1.10). Catalysed by adenosylcobinamide-phosphate synthase: TIA2EST22_02060.
4. Adenosyl cobinamide => Adenosyl cobinamide phosphate. Reaction R05221 or R06558.
Alternative to steps 3-4: Adenosyl cobyrinate hexaamide => Adenosyl cobinamide phosphate. Adenosyl cobyrinate hexaamide + D-1-Aminopropan-2-ol O-phosphate + ATP <=> Adenosyl cobinamide phosphate + ADP + Orthophosphate (R06529, EC 6.3.1.10). Catalysed by adenosylcobinamide-phosphate synthase: TIA2EST22_02060.
5. Adenosyl cobinamide phosphate => Adenosine-GDP-cobinamide. Reaction R05222.
6. New starting compound: Dimethylbenzimidazole => N1-(5-Phospho-alpha-D-ribosyl)-5,6-dimethylbenzimidazole. Nicotinate D-ribonucleotide + Dimethylbenzimidazole <=> Nicotinate + N1-(5-Phospho-alpha-D-ribosyl)-5,6-dimethylbenzimidazole + H+ (R04148, EC 2.4.2.21). Catalysed by nicotinate-nucleotide--dimethylbenzimidazole phosphoribosyltransferase: TIA2EST22_02175, TIA2EST22_04740.
7. N1-(5-Phospho-alpha-D-ribosyl)-5,6-dimethylbenzimidazole => alpha-Ribazole. Reaction R04594.
8. Adenosine-GDP-cobinamide + alpha-Ribazole => Cobamide coenzyme. Cobamide coenzyme + GMP <=> Adenosine-GDP-cobinamide + alpha-Ribazole (R05223, EC 2.7.8.26). Catalysed by adenosylcobinamide-GDP ribazoletransferase: TIA2EST22_02180.

Reaction sequence 16 (genes listed for only part of it):
1. Malonyl-[acyl-carrier protein] => Malonyl-[acp] methyl ester. Reaction R09543.
2. Malonyl-[acp] methyl ester => 3-Ketoglutaryl-[acp] methyl ester. Malonyl-[acp] methyl ester + Malonyl-[acyl-carrier protein] <=> 3-Ketoglutaryl-[acp] methyl ester + CO2 + Acyl-carrier protein (R10115, EC 2.3.1.179). Catalysed by 3-oxoacyl-[acyl-carrier-protein] synthase II: TIA2EST22_04880, TIA2EST22_11350.
3. 3-Ketoglutaryl-[acp] methyl ester => 3-Hydroxyglutaryl-[acp] methyl ester. 3-Ketoglutaryl-[acp] methyl ester + NADPH + H+ <=> 3-Hydroxyglutaryl-[acp] methyl ester + NADP+ (R10116, EC 1.1.1.100). Catalysed by 3-oxoacyl-[acyl-carrier protein] reductase: TIA2EST22_08900, TIA2EST22_11325.
4. 3-Hydroxyglutaryl-[acp] methyl ester => Enoylglutaryl-[acp] methyl ester. 3-Hydroxyglutaryl-[acp] methyl ester <=> Enoylglutaryl-[acp] methyl ester + H2O (R10117, EC 4.2.1.59). Catalysed by 3-hydroxyacyl-[acyl-carrier-protein] dehydratase: TIA2EST22_11335.
5. Enoylglutaryl-[acp] methyl ester => Glutaryl-[acp] methyl ester. Reaction R10118.
6. Glutaryl-[acp] methyl ester => 3-Ketopimeloyl-[acp] methyl ester. Glutaryl-[acp] methyl ester + Malonyl-[acyl-carrier protein] <=> 3-Ketopimeloyl-[acp] methyl ester + CO2 + Acyl-carrier protein (R10119, EC 2.3.1.179). Catalysed by 3-oxoacyl-[acyl-carrier-protein] synthase II: TIA2EST22_04880, TIA2EST22_11350.
7. 3-Ketopimeloyl-[acp] methyl ester => 3-Hydroxypimeloyl-[acp] methyl ester. 3-Ketopimeloyl-[acp] methyl ester + NADPH + H+ <=> 3-Hydroxypimeloyl-[acp] methyl ester + NADP+ (R10120, EC 1.1.1.100). Catalysed by 3-oxoacyl-[acyl-carrier protein] reductase: TIA2EST22_08900, TIA2EST22_11325.
8. 3-Hydroxypimeloyl-[acp] methyl ester => Enoylpimeloyl-[acp] methyl ester. 3-Hydroxypimeloyl-[acp] methyl ester <=> Enoylpimeloyl-[acp] methyl ester + H2O (R10121, EC 4.2.1.59). Catalysed by 3-hydroxyacyl-[acyl-carrier-protein] dehydratase: TIA2EST22_11335.
9. Enoylpimeloyl-[acp] methyl ester => Pimeloyl-[acyl-carrier protein] methyl ester. Reaction R10122.
10. Pimeloyl-[acyl-carrier protein] methyl ester => Pimeloyl-[acyl-carrier protein]. Reaction R09725.

Reaction sequence 17 (genes listed for only part of it):
1. Sulfur-carrier protein => Adenylyl-[sulfur-carrier protein]. Reaction R07459.
2. Adenylyl-[sulfur-carrier protein] => Thiocarboxy-[sulfur-carrier protein]. Reaction R07461.
3. New starting compound: Glycine => Iminoglycine. Glycine + Oxygen <=> Iminoglycine + Hydrogen peroxide (R07463, EC 1.4.3.19). Catalysed by glycine oxidase: TIA2EST22_02600.
4. 1-Deoxy-D-xylulose 5-phosphate + Iminoglycine + Thiocarboxy-[sulfur-carrier protein] => 2-[(2R,5Z)-2-Carboxy-4-methylthiazol-5(2H)-ylidene]ethyl phosphate. 1-Deoxy-D-xylulose 5-phosphate + Iminoglycine + Thiocarboxy-[sulfur-carrier protein] <=> 2-[(2R,5Z)-2-Carboxy-4-methylthiazol-5(2H)-ylidene]ethyl phosphate + Sulfur-carrier protein + 2 H2O (R10247, EC 2.8.1.10). Catalysed by thiazole synthase: thiG (TIA2EST22_02590).
5. 2-[(2R,5Z)-2-Carboxy-4-methylthiazol-5(2H)-ylidene]ethyl phosphate => 2-(2-Carboxy-4-methylthiazol-5-yl)ethyl phosphate. Reaction R09977.
6. New starting compound: Aminoimidazole ribotide => 4-Amino-2-methyl-5-(phosphooxymethyl)pyrimidine. Reaction R03472.
7. 4-Amino-2-methyl-5-(phosphooxymethyl)pyrimidine => 4-Amino-5-hydroxymethyl-2-methylpyrimidine diphosphate. ATP + 4-Amino-2-methyl-5-(phosphooxymethyl)pyrimidine <=> ADP + 4-Amino-5-hydroxymethyl-2-methylpyrimidine diphosphate (R04509, EC 2.7.4.7). Catalysed by hydroxymethylpyrimidine/phosphomethylpyrimidine kinase: TIA2EST22_00540.
8. 4-Amino-5-hydroxymethyl-2-methylpyrimidine diphosphate + 2-(2-Carboxy-4-methylthiazol-5-yl)ethyl phosphate => Thiamin monophosphate. 4-Amino-5-hydroxymethyl-2-methylpyrimidine diphosphate + 2-(2-Carboxy-4-methylthiazol-5-yl)ethyl phosphate <=> Thiamin monophosphate + Diphosphate + CO2 (R10712, EC 2.5.1.3). Catalysed by thiamine-phosphate pyrophosphorylase: thiE (TIA2EST22_00550), TIA2EST22_04415.
9. Thiamin monophosphate => Thiamin diphosphate. ATP + Thiamin monophosphate <=> ADP + Thiamin diphosphate (R00617, EC 2.7.4.16). Catalysed by thiamine-monophosphate kinase: TIA2EST22_06775.

Reaction sequence 18 (genes listed for only part of it):
1. GTP => (8S)-3',8-Cyclo-7,8-dihydroguanosine 5'-triphosphate. GTP + S-Adenosyl-L-methionine + Reduced acceptor <=> (8S)-3',8-Cyclo-7,8-dihydroguanosine 5'-triphosphate + 5'-Deoxyadenosine + L-Methionine + Acceptor (R09394, EC 4.1.99.22). Catalysed by GTP 3',8-cyclase: moaA (TIA2EST22_02505).
2. (8S)-3',8-Cyclo-7,8-dihydroguanosine 5'-triphosphate => Precursor Z. (8S)-3',8-Cyclo-7,8-dihydroguanosine 5'-triphosphate + H2O <=> Precursor Z + Diphosphate (R11372, EC 4.6.1.17). Catalysed by cyclic pyranopterin monophosphate synthase: TIA2EST22_02485.
3. Precursor Z => Molybdopterin. Precursor Z + 2 Thiocarboxy-[sulfur-carrier protein] <=> Molybdopterin + 2 Sulfur-carrier protein (R09395, EC 2.8.1.12). Catalysed by molybdopterin synthase catalytic subunit: TIA2EST22_02495.
4. Molybdopterin => Adenylated molybdopterin. Reaction R09726.
5. Adenylated molybdopterin => Molybdoenzyme molybdenum cofactor. Adenylated molybdopterin + Molybdate <=> Molybdoenzyme molybdenum cofactor + AMP + H2O (R09735, EC 2.10.1.1). Catalysed by molybdopterin molybdotransferase: TIA2EST22_02465, TIA2EST22_02490.

Further reactions:
2-Methoxy-6-all-trans-polyprenyl-1,4-benzoquinol => 5-Methoxy-2-methyl-3-(all-trans-polyprenyl)benzene-1,4-diol. S-Adenosyl-L-methionine + 2-Methoxy-6-all-trans-polyprenyl-1,4-benzoquinol <=> S-Adenosyl-L-homocysteine + 5-Methoxy-2-methyl-3-(all-trans-polyprenyl)benzene-1,4-diol (R09737, EC 2.1.1.201). Catalysed by demethylmenaquinone methyltransferase / 2-methoxy-6-polyprenyl-1,4-benzoquinol methylase: ubiE.
Nicotinate D-ribonucleotide => Deamino-NAD+. ATP + Nicotinate D-ribonucleotide <=> Diphosphate + Deamino-NAD+ (R03005, EC 2.7.7.18). Catalysed by nicotinate-nucleotide adenylyltransferase: TIA2EST22_04205.
Deamino-NAD+ => NAD+. ATP + Deamino-NAD+ + L-Glutamine + H2O <=> AMP + Diphosphate + NAD+ + L-Glutamate (R00257, EC 6.3.5.1). Catalysed by NAD+ synthase (glutamine-hydrolysing): TIA2EST22_11100.
D-Fructose 6-phosphate => D-Mannose 6-phosphate. D-Mannose 6-phosphate <=> D-Fructose 6-phosphate (R00772, EC 5.3.1.8). Catalysed by mannose-6-phosphate isomerase: TIA2EST22_00050, TIA2EST22_02230.
D-Glucose 1-phosphate => UDP-glucose. UTP + D-Glucose 1-phosphate <=> Diphosphate + UDP-glucose (R00289, EC 2.7.7.9). Catalysed by UTP--glucose-1-phosphate uridylyltransferase: TIA2EST22_02435.
UDP-glucose => UDP-glucuronate. UDP-glucose + H2O + 2 NAD+ <=> UDP-glucuronate + 2 NADH + 2 H+ (R00286, EC 1.1.1.22). Catalysed by UDPglucose 6-dehydrogenase: TIA2EST22_02975.
beta-D-Glucuronoside => D-Glucuronate. H2O + beta-D-Glucuronoside <=> D-Glucuronate + Alcohol (R01478, EC 3.2.1.31). Catalysed by beta-glucuronidase: TIA2EST22_11555.
2-Oxo-3-hydroxy-4-phosphobutanoate <=> O-Phospho-4-hydroxy-L-threonine. O-Phospho-4-hydroxy-L-threonine + 2-Oxoglutarate <=> 2-Oxo-3-hydroxy-4-phosphobutanoate + L-Glutamate (R05085, EC 2.6.1.52). Catalysed by phosphoserine aminotransferase: TIA2EST22_02405.
2-Dehydropantoate => (R)-Pantoate. (R)-Pantoate + NADP+ <=> 2-Dehydropantoate + NADPH + H+ (R02472, EC 1.1.1.169). Catalysed by 2-dehydropantoate 2-reductase: TIA2EST22_04900.
L-Valine <=> 3-Methyl-2-oxobutanoic acid. L-Valine + 2-Oxoglutarate <=> 3-Methyl-2-oxobutanoic acid + L-Glutamate (R01214, EC 2.6.1.42). Catalysed by branched-chain amino acid aminotransferase: TIA2EST22_06830.
8-Amino-7-(carboxyamino)nonanoate => Dethiobiotin. 8-Amino-7-(carboxyamino)nonanoate + ATP <=> Dethiobiotin + ADP + Orthophosphate (R12934, EC 6.3.3.3). Catalysed by dethiobiotin synthetase: TIA2EST22_04815.
Fe-coproporphyrin III => Heme. Fe-coproporphyrin III + 2 S-Adenosyl-L-methionine <=> Heme + 2 CO2 + 2 5'-Deoxyadenosine + 2 L-Methionine (R12002, EC 1.3.98.6). Catalysed by AdoMet-dependent heme synthase: TIA2EST22_10175.
D-Ribose 5-phosphate + D-Glyceraldehyde 3-phosphate + L-Glutamine => Pyridoxal phosphate. D-Ribose 5-phosphate + D-Glyceraldehyde 3-phosphate + L-Glutamine <=> Pyridoxal phosphate + L-Glutamate + 3 H2O + Orthophosphate (R10089, EC 4.3.3.6). Catalysed by pyridoxal 5'-phosphate synthase pdxS subunit: TIA2EST22_04800; pyridoxal 5'-phosphate synthase pdxT subunit: TIA2EST22_04805.
Chorismate => 4-Amino-4-deoxychorismate. Chorismate + L-Glutamine <=> 4-Amino-4-deoxychorismate + L-Glutamate (R01716, EC 2.6.1.85). Catalysed by para-aminobenzoate synthetase: TIA2EST22_09675.
4-Amino-4-deoxychorismate => 4-Aminobenzoate. 4-Amino-4-deoxychorismate <=> 4-Aminobenzoate + Pyruvate (R05553, EC 4.1.3.38). Catalysed by 4-amino-4-deoxychorismate lyase: TIA2EST22_11075.
Heme => Heme O. Heme + H2O + trans,trans-Farnesyl diphosphate <=> Heme O + Diphosphate (R07411, EC 2.5.1.141). Catalysed by heme o synthase: TIA2EST22_07830.
Heme O => Heme A. Heme O + H2O + 2 Acceptor <=> Heme A + 2 Reduced acceptor (R07412, EC 1.17.99.9). Catalysed by heme a synthase: TIA2EST22_03280, TIA2EST22_07820.
GTP => 7,8-Dihydroneopterin 3'-triphosphate. GTP + H2O <=> 7,8-Dihydroneopterin 3'-triphosphate + Formate (R00424, EC 3.5.4.16). Catalysed by GTP cyclohydrolase IA: TIA2EST22_01340.
4-Methyl-5-(2-phosphooxyethyl)thiazole + 4-Amino-5-hydroxymethyl-2-methylpyrimidine diphosphate => Thiamin monophosphate. 4-Amino-5-hydroxymethyl-2-methylpyrimidine diphosphate + 4-Methyl-5-(2-phosphooxyethyl)thiazole <=> Diphosphate + Thiamin monophosphate (R03223, EC 2.5.1.3). Catalysed by thiamine-phosphate pyrophosphorylase: thiE, TIA2EST22_04415.
NAD+ => NADP+. ATP + NAD+ <=> ADP + NADP+ (R00104, EC 2.7.1.23). Catalysed by NAD+ kinase: ppnK (TIA2EST22_06955).
Dihydrofolate <=> Folate. Dihydrofolate + NAD+ <=> Folate + NADH + H+ (R02235, EC 1.5.1.3). Catalysed by dihydrofolate reductase: TIA2EST22_08195.
Folate => Tetrahydrofolate. Tetrahydrofolate + 2 NAD+ <=> Folate + 2 NADH + 2 H+ (R00937, EC 1.5.1.3). Catalysed by dihydrofolate reductase: TIA2EST22_08195.
Tetrahydrofolate <=> THF-L-glutamate. ATP + Tetrahydrofolate + L-Glutamate <=> ADP + Orthophosphate + THF-L-glutamate (R00942, EC 6.3.2.17). Catalysed by dihydrofolate synthase / folylpolyglutamate synthase: TIA2EST22_04130.
Folate => Tetrahydrofolate. Tetrahydrofolate + 2 NADP+ <=> Folate + 2 NADPH + 2 H+ (R00940, EC 1.5.1.3). Catalysed by dihydrofolate reductase: TIA2EST22_08195.
Dihydrofolate <=> Folate. Dihydrofolate + NADP+ <=> Folate + NADPH + H+ (R02236, EC 1.5.1.3). Catalysed by dihydrofolate reductase: TIA2EST22_08195.
Thiamine => 5-(2-Hydroxyethyl)-4-methylthiazole + 4-Amino-5-hydroxymethyl-2-methylpyrimidine. Thiamine + H2O <=> 4-Amino-5-hydroxymethyl-2-methylpyrimidine + 5-(2-Hydroxyethyl)-4-methylthiazole + H+ (R02133, EC 3.5.99.2). Catalysed by thiaminase (transcriptional activator TenA): TIA2EST22_07560.
4-Amino-5-hydroxymethyl-2-methylpyrimidine => 4-Amino-2-methyl-5-(phosphooxymethyl)pyrimidine. ATP + 4-Amino-5-hydroxymethyl-2-methylpyrimidine <=> ADP + 4-Amino-2-methyl-5-(phosphooxymethyl)pyrimidine (R03471, EC 2.7.1.49). Catalysed by hydroxymethylpyrimidine/phosphomethylpyrimidine kinase: TIA2EST22_00540.
5-(2-Hydroxyethyl)-4-methylthiazole => 4-Methyl-5-(2-phosphooxyethyl)thiazole. ATP + 5-(2-Hydroxyethyl)-4-methylthiazole <=> ADP + 4-Methyl-5-(2-phosphooxyethyl)thiazole (R04448, EC 2.7.1.50). Catalysed by hydroxyethylthiazole kinase: TIA2EST22_04410.
Enzyme N6-(dihydrolipoyl)lysine <=> Enzyme N6-(lipoyl)lysine. Enzyme N6-(dihydrolipoyl)lysine + NAD+ <=> Enzyme N6-(lipoyl)lysine + NADH + H+ (R07618, EC 1.8.1.4). Catalysed by dihydrolipoyl dehydrogenase: TIA2EST22_06105.
Pyridoxal <=> Pyridoxal phosphate. ATP + Pyridoxal <=> ADP + Pyridoxal phosphate (R00174, EC 2.7.1.35). Catalysed by pyridoxine kinase: TIA2EST22_06095, TIA2EST22_08410.
L-Methionine => S-Adenosyl-L-methionine. Orthophosphate + Diphosphate + S-Adenosyl-L-methionine <=> ATP + L-Methionine + H2O (R00177, EC 2.5.1.6). Catalysed by S-adenosylmethionine synthetase: TIA2EST22_05935.
Nicotinamide => Nicotinate. Nicotinamide + H2O <=> Nicotinate + Ammonia (R01268, EC 3.5.1.19). Catalysed by nicotinamidase/pyrazinamidase: TIA2EST22_04940.
Nicotinate => Nicotinate D-ribonucleotide. Nicotinate D-ribonucleotide + Diphosphate + ADP + Orthophosphate <=> Nicotinate + 5-Phospho-alpha-D-ribose 1-diphosphate + ATP + H2O + H+ (R01724, EC 6.3.4.21). Catalysed by nicotinate phosphoribosyltransferase: TIA2EST22_08245.
Cob(I)alamin => Cobamide coenzyme. ATP + Cob(I)alamin <=> Triphosphate + Cobamide coenzyme (R01492, EC 2.5.1.17). Catalysed by cob(I)alamin adenosyltransferase: TIA2EST22_06155; cob(I)alamin adenosyltransferase: TIA2EST22_02155.
Pyridoxine <=> Pyridoxine phosphate. ATP + Pyridoxine <=> ADP + Pyridoxine phosphate (R01909, EC 2.7.1.35). Catalysed by pyridoxine kinase: TIA2EST22_06095, TIA2EST22_08410.
L-Cysteine => [Enzyme]-S-sulfanylcysteine. [Enzyme]-cysteine + L-Cysteine <=> [Enzyme]-S-sulfanylcysteine + L-Alanine (R07460, EC 2.8.1.7). Catalysed by cysteine desulfurase: TIA2EST22_05545.
7,8-Dihydrobiopterin => Tetrahydrobiopterin. Tetrahydrobiopterin + NADP+ <=> 7,8-Dihydrobiopterin + NADPH + H+ (R11765, EC 1.5.1.3). Catalysed by dihydrofolate reductase: TIA2EST22_08195.
THF-polyglutamate <=> THF-polyglutamate. ATP + THF-polyglutamate(n) + L-Glutamate <=> ADP + Orthophosphate + THF-polyglutamate(n+1) (R04241, EC 6.3.2.17). Catalysed by dihydrofolate synthase / folylpolyglutamate synthase: TIA2EST22_04130.

This pathway is Biosynthesis of cofactors - Cutibacterium acnes TypeIA2 P.acn17.
KEGG pathway pav01240

Modules complete in this genome:
Adenine ribonucleotide biosynthesis, IMP => ADP,ATP (M00049)
Pyrimidine ribonucleotide biosynthesis, UMP => UDP/UTP,CDP/CTP (M00052)
C1-unit interconversion, prokaryotes (M00140)
Coenzyme A biosynthesis, pantothenate => CoA (M00120)
Biotin biosynthesis, pimeloyl-ACP/CoA => biotin (M00123)
Biotin biosynthesis, BioW pathway, pimelate => pimeloyl-CoA => biotin (M00577)
Lipoic acid biosynthesis, plants and bacteria, octanoyl-ACP => dihydrolipoyl-E2/H (M00881)
Pyridoxal phosphate biosynthesis, R5P + glyceraldehyde-3P + glutamine => pyridoxal-P (M00916)
